Transport, ABC system in an organism or community that the file does not name
Subsystem of P3_B4 (Mvgnu/glyclact), a genome-scale metabolic model of an organism or community that the file does not name. It holds 25 reactions and 11 genes.
The model file names no subsystems; reactions are grouped by the subsystem or pathway that their identifiers have in BiGG, VMH, KEGG or MetaCyc, so a group may be only a fragment of its pathway.

1. GABA transport via ABC system  periplasm (4ABUTabcpp)
   4-Aminobutanoate [periplasm] + ATP [cytosol] + H2O [cytosol] → 4-Aminobutanoate [cytosol] + ADP [cytosol] + H+ [cytosol] + Phosphate [cytosol]
   Genes: IMMFLOJA_00594

2. D amino valeric acid transport via ABC system  periplasm (5APTNabcpp)
   5-Aminopentanoate [periplasm] + ATP [cytosol] + H2O [cytosol] → 5-Aminopentanoate [cytosol] + ADP [cytosol] + H+ [cytosol] + Phosphate [cytosol]
   Genes: IMMFLOJA_00711

3. L Alaninylglutamate  LalaLglu  transport via ABC system  periplasm (ALAGLUabcpp)
   L-alanine-L-glutamate [periplasm] + ATP [cytosol] + H2O [cytosol] → L-alanine-L-glutamate [cytosol] + ADP [cytosol] + H+ [cytosol] + Phosphate [cytosol]
   Genes: (IMMFLOJA_02210 and IMMFLOJA_05671) or (IMMFLOJA_02210 and IMMFLOJA_05035 and IMMFLOJA_05671)

4. L Alaninylhistidine  Ala His  transport via ABC system  periplasm (ALAHISabcpp)
   L alaninylhistidine [periplasm] + ATP [cytosol] + H2O [cytosol] → ADP [cytosol] + L alaninylhistidine [cytosol] + H+ [cytosol] + Phosphate [cytosol]
   Genes: (IMMFLOJA_02210 and IMMFLOJA_05671) or (IMMFLOJA_02210 and IMMFLOJA_05035 and IMMFLOJA_05671)

5. L Alaninylleucine  Ala Leu  transport via ABC system  periplasm (ALALEUabcpp)
   L alaninylleucine [periplasm] + ATP [cytosol] + H2O [cytosol] → ADP [cytosol] + L alaninylleucine [cytosol] + H+ [cytosol] + Phosphate [cytosol]
   Genes: (IMMFLOJA_02210 and IMMFLOJA_05671) or (IMMFLOJA_02210 and IMMFLOJA_05035 and IMMFLOJA_05671)

6. L Alaninylthreonine  Ala thr  transport via ABC system  periplasm (ALATHRabcpp)
   L alaninylthreonine [periplasm] + ATP [cytosol] + H2O [cytosol] → ADP [cytosol] + L alaninylthreonine [cytosol] + H+ [cytosol] + Phosphate [cytosol]
   Genes: (IMMFLOJA_02210 and IMMFLOJA_05671) or (IMMFLOJA_02210 and IMMFLOJA_05035 and IMMFLOJA_05671)

7. L Alaninyltryptophan  Ala Trp  transport via ABC system  periplasm (ALATRPabcpp)
   L alaninyltryptophan [periplasm] + ATP [cytosol] + H2O [cytosol] → ADP [cytosol] + L alaninyltryptophan [cytosol] + H+ [cytosol] + Phosphate [cytosol]
   Genes: (IMMFLOJA_02210 and IMMFLOJA_05671) or (IMMFLOJA_02210 and IMMFLOJA_05035 and IMMFLOJA_05671)

8. Carnosine transport via ABC system  periplasm (CARNabcpp)
   ATP [cytosol] + L-Carnosine [periplasm] + H2O [cytosol] → ADP [cytosol] + L-Carnosine [cytosol] + H+ [cytosol] + Phosphate [cytosol]
   Genes: (IMMFLOJA_02210 and IMMFLOJA_05671) or (IMMFLOJA_02210 and IMMFLOJA_05035 and IMMFLOJA_05671)

9. Choline sulfate ABC transporter (CHOLSabc)
   ATP [cytosol] + Choline sulfate [periplasm] + H2O [cytosol] → ADP [cytosol] + Choline sulfate [cytosol] + H+ [cytosol] + Phosphate [cytosol]
   Genes: IMMFLOJA_02657

10. D lysine transport via ABC system  periplasm (DLYSabcpp)
   ATP [cytosol] + H2O [cytosol] + D-Lysine [periplasm] → ADP [cytosol] + H+ [cytosol] + D-Lysine [cytosol] + Phosphate [cytosol]
   Genes: IMMFLOJA_03895

11. D Ornithine transport via ABC system  periplasm (DORNabcpp)
   ATP [cytosol] + H2O [cytosol] + D-Ornithine [periplasm] → ADP [cytosol] + H+ [cytosol] + D-Ornithine [cytosol] + Phosphate [cytosol]
   Genes: IMMFLOJA_03895

12. L Glycinylglutamine  Gly Gln  transport via ABC system  periplasm (GLYGLNabcpp)
   ATP [cytosol] + L glycinylglutamine [periplasm] + H2O [cytosol] → ADP [cytosol] + L glycinylglutamine [cytosol] + H+ [cytosol] + Phosphate [cytosol]
   Genes: (IMMFLOJA_02210 and IMMFLOJA_05671) or (IMMFLOJA_02210 and IMMFLOJA_05035 and IMMFLOJA_05671)

13. L Glycinylglutamate  Gly Glu  transport via ABC system  periplasm (GLYGLUabcpp)
   ATP [cytosol] + L glycinylglutamate [periplasm] + H2O [cytosol] → ADP [cytosol] + L glycinylglutamate [cytosol] + H+ [cytosol] + Phosphate [cytosol]
   Genes: (IMMFLOJA_02210 and IMMFLOJA_05671) or (IMMFLOJA_02210 and IMMFLOJA_05035 and IMMFLOJA_05671)

14. L Glycinilglycine  Gly Gly  transport via ABC system  periplasm (GLYGLYabcpp)
   ATP [cytosol] + Glycylglycine [periplasm] + H2O [cytosol] → ADP [cytosol] + Glycylglycine [cytosol] + H+ [cytosol] + Phosphate [cytosol]
   Genes: (IMMFLOJA_02210 and IMMFLOJA_05671) or (IMMFLOJA_02210 and IMMFLOJA_05035 and IMMFLOJA_05671)

15. L Glycinylmethionine  Gly Met  transport via ABC system  periplasm (GLYMETabcpp)
   ATP [cytosol] + L Glycinylmethionine [periplasm] + H2O [cytosol] → ADP [cytosol] + L Glycinylmethionine [cytosol] + H+ [cytosol] + Phosphate [cytosol]
   Genes: (IMMFLOJA_02210 and IMMFLOJA_05671) or (IMMFLOJA_02210 and IMMFLOJA_05035 and IMMFLOJA_05671)

16. L Glycinilphenylalanin  Gly Phe  transport via ABC system  periplasm (GLYPHEabcpp)
   ATP [cytosol] + Glycylphenylalanine [periplasm] + H2O [cytosol] → ADP [cytosol] + Glycylphenylalanine [cytosol] + H+ [cytosol] + Phosphate [cytosol]
   Genes: (IMMFLOJA_02210 and IMMFLOJA_05671) or (IMMFLOJA_02210 and IMMFLOJA_05035 and IMMFLOJA_05671)

17. L Glycinylserine  Gly Ser  transport via ABC system  periplasm (GLYSERabcpp)
   ATP [cytosol] + L glycinylserine [periplasm] + H2O [cytosol] → ADP [cytosol] + L glycinylserine [cytosol] + H+ [cytosol] + Phosphate [cytosol]
   Genes: (IMMFLOJA_02210 and IMMFLOJA_05671) or (IMMFLOJA_02210 and IMMFLOJA_05035 and IMMFLOJA_05671)

18. L Histidinylglycine  His Gly  transport via ABC system  periplasm (HISGLYabcpp)
   ATP [cytosol] + H2O [cytosol] + L histidinylglycine [periplasm] → ADP [cytosol] + H+ [cytosol] + L histidinylglycine [cytosol] + Phosphate [cytosol]
   Genes: (IMMFLOJA_02210 and IMMFLOJA_05671) or (IMMFLOJA_02210 and IMMFLOJA_05035 and IMMFLOJA_05671)

19. L Histidinylhistidine  His His  transport via ABC system  periplasm (HISHISabcpp)
   ATP [cytosol] + H2O [cytosol] + L histidinylhistidine [periplasm] → ADP [cytosol] + H+ [cytosol] + L histidinylhistidine [cytosol] + Phosphate [cytosol]
   Genes: (IMMFLOJA_02210 and IMMFLOJA_05671) or (IMMFLOJA_02210 and IMMFLOJA_05035 and IMMFLOJA_05671)

20. L leucylleucine  leuleu  transport via ABC system  periplasm (LEULEUabcpp)
   ATP [cytosol] + H2O [cytosol] + Leucylleucine [periplasm] → ADP [cytosol] + H+ [cytosol] + Leucylleucine [cytosol] + Phosphate [cytosol]
   Genes: (IMMFLOJA_02210 and IMMFLOJA_05671) or (IMMFLOJA_02210 and IMMFLOJA_05035 and IMMFLOJA_05671)

21. Phenylacetaldehyde transport via ABC system  periplasm (PACALtabcpp)
   ATP [cytosol] + H2O [cytosol] + Phenylacetaldehyde [periplasm] → ADP [cytosol] + H+ [cytosol] + Phenylacetaldehyde [cytosol] + Phosphate [cytosol]
   Genes: IMMFLOJA_02686

22. Phenyl ethylamine transport via ABC system  periplasm (PEAtabcpp)
   ATP [cytosol] + H2O [cytosol] + Phenethylamine [periplasm] → ADP [cytosol] + H+ [cytosol] + Phenethylamine [cytosol] + Phosphate [cytosol]
   Genes: IMMFLOJA_02686

23. Phosphate transport via ABC system  uptake  periplasm (PPIuabcpp)
   ATP [cytosol] + H2O [cytosol] + Diphosphate [periplasm] → ADP [cytosol] + H+ [cytosol] + Phosphate [cytosol] + Diphosphate [cytosol]
   Genes: IMMFLOJA_05708

24. Urea transport via ABC system (periplasm) (UREAabcpp)
   ATP [cytosol] + H2O [cytosol] + Urea [periplasm] → ADP [cytosol] + H+ [cytosol] + Phosphate [cytosol] + Urea [cytosol]
   Genes: IMMFLOJA_00713 or IMMFLOJA_00714

25. Pentanesulfonate transport via ABC system  periplasm (pentso3abcpp)
   ATP [cytosol] + H2O [cytosol] + Pentanesulfonate [periplasm] → ADP [cytosol] + H+ [cytosol] + Pentanesulfonate [cytosol] + Phosphate [cytosol]